A KEGG organism pathway
Organism: Arcobacter acticola (Prokaryotes > Bacteria > Campylobacterota > Arcobacter)
The steps and any description are KEGG's general ones. This genome's genes are matched to them by orthology.

Reaction sequence 1 (genes listed for only part of it):
(1) Sulfate => Adenylyl sulfate. ATP + Sulfate <=> Diphosphate + Adenylyl sulfate (R00529, EC 2.7.7.4). Catalysed by sulfate adenylyltransferase subunit 1: cysN (AACT_2993); sulfate adenylyltransferase subunit 2: cysD (AACT_2991).
(2) Adenylyl sulfate => 3'-Phosphoadenylyl sulfate. Reaction R00509. No gene is listed for this step.
(3) 3'-Phosphoadenylyl sulfate => Sulfite. Thioredoxin + 3'-Phosphoadenylyl sulfate <=> Thioredoxin disulfide + Sulfite + Adenosine 3',5'-bisphosphate (R02021, EC 1.8.4.8). Catalysed by phosphoadenosine phosphosulfate reductase: cysH (AACT_2990).
(4) Sulfite => Hydrogen sulfide. Hydrogen sulfide + 6 Oxidized ferredoxin + 3 H2O <=> Sulfite + 6 Reduced ferredoxin + 6 H+ (R00859, EC 1.8.7.1). Catalysed by sulfite reductase (ferredoxin): nirA (AACT_2603).

Further reactions:
* Thiosulfate => Sulfate. Thiosulfate + 5 H2O + 8 Ferricytochrome c <=> 2 Sulfate + 8 Ferrocytochrome c + 10 H+ (R10151). Catalysed by L-cysteine S-thiosulfotransferase: soxA (AACT_0814); L-cysteine S-thiosulfotransferase: soxX (AACT_0811); S-sulfosulfanyl-L-cysteine sulfohydrolase: soxB (AACT_0817); sulfane dehydrogenase subunit SoxC: soxC (AACT_0809); sulfur-oxidizing protein SoxY: AACT_0582, soxY (AACT_0812); sulfur-oxidizing protein SoxZ: soxZ (AACT_0813); S-disulfanyl-L-cysteine oxidoreductase SoxD: soxD (AACT_0810).
* Hydrogen sulfide => Sulfur. Hydrogen sulfide + 2 Ferricytochrome c <=> Sulfur + 2 Ferrocytochrome c + 2 H+ (R09499, EC 1.8.2.3). Catalysed by sulfide dehydrogenase [flavocytochrome c] flavoprotein chain: AACT_1978.
* Hydrogen sulfide => L-Cysteine. O-Acetyl-L-serine + Hydrogen sulfide <=> L-Cysteine + Acetate (R00897, EC 2.5.1.47). Catalysed by cysteine synthase: cysK (AACT_2988).

Other genes on the map:
* AACT_1207: thiosulfate dehydrogenase (quinone) large subunit [K16937; EC 1.8.5.2]

This pathway is Sulfur cycle - Arcobacter acticola.
KEGG pathway paco01320
Class: Pathway map

Sulfur is one of the six most common chemical elements CHNOPS that constitute living organisms. This map shows a biogeochemical cycle of sulfur compounds and how different microorganisms are responsible for chemical transformations under different environments including atmospheric, hydrospheric and lithospheric environments. Details of chemical reactions and responsible enzymes are shown in map00920 for Sulfur metabolism. Here chemical transformations are represented by KEGG modules, including sulfur reduction from elemental sulfur to hydrogen sulfide by sulfur-reducing bacteria and archaea, sulfide oxidation from hydrogen sulfide to elemental sulfur by sulfur-oxidizing phototrophs, sulfur oxidataion from thiosulfate to sulfate by sulfur-oxidizing chemotrophs, dissimilatory sulfate reduction by sulfate-reducing bacteria and archaea, and assimilatory sulfate reduction by both prokaryotes and eukaryotes excluding animals.

Modules complete in this genome:
* Cysteine biosynthesis, serine => cysteine (M00021)
* Sulfur oxidation, SOX system, thiosulfate => sulfate (M00595)
